A KEGG organism pathway
Organism: Vreelandella neptunia MSP3 (Prokaryotes > Bacteria > other Gammaproteobacteria > Vreelandella)
Derived from the reference map by orthology, which does not show that the pathway is active here.
Only part of this genome's gene assignments is listed here.

Reaction sequence 1:
1) L-Glutamate => 4-Aminobutanoate. L-Glutamate <=> 4-Aminobutanoate + CO2 (R00261, EC 4.1.1.15). Catalysed by glutamate decarboxylase: QEN58_04270.
2) 4-Aminobutanoate <=> Succinate semialdehyde. 4-Aminobutanoate + 2-Oxoglutarate <=> Succinate semialdehyde + L-Glutamate (R01648, EC 2.6.1.19). Catalysed by 4-aminobutyrate aminotransferase / (S)-3-amino-2-methylpropionate transaminase / 5-aminovalerate transaminase: gabT (QEN58_03295), gabT (QEN58_17380).
3) Succinate semialdehyde => Succinate. Succinate semialdehyde + NAD+ + H2O <=> Succinate + NADH + H+ (R00713, EC 1.2.1.16). Catalysed by succinate-semialdehyde dehydrogenase / glutarate-semialdehyde dehydrogenase: QEN58_05850, QEN58_08400, QEN58_14120, QEN58_17385. Alternatively: Succinate semialdehyde + NADP+ + H2O <=> Succinate + NADPH + H+ (R00714, EC 1.2.1.16, 1.2.1.79). Catalysed by succinate-semialdehyde dehydrogenase / glutarate-semialdehyde dehydrogenase: QEN58_05850, QEN58_08400, QEN58_14120, QEN58_17385.

Further reactions:
L-Glutamate <=> Ammonia + 2-Oxoglutarate. L-Glutamate + NAD+ + H2O <=> 2-Oxoglutarate + Ammonia + NADH + H+ (R00243, EC 1.4.1.2). Catalysed by glutamate dehydrogenase: QEN58_05745.
L-Glutamate <=> Ammonia + 2-Oxoglutarate. L-Glutamate + NADP+ + H2O <=> 2-Oxoglutarate + Ammonia + NADPH + H+ (R00248, EC 1.4.1.13, 1.4.1.4). Catalysed by glutamate dehydrogenase (NADP+): gdhA (QEN58_17855); glutamate synthase (NADPH) large chain: gltB (QEN58_03380).
L-Glutamine + 2-Oxoglutarate => L-Glutamate. 2 L-Glutamate + NADP+ <=> L-Glutamine + 2-Oxoglutarate + NADPH + H+ (R00114, EC 1.4.1.13). Catalysed by glutamate synthase (NADPH) large chain: gltB.
L-Glutamate => L-Glutamine. ATP + L-Glutamate + Ammonia <=> ADP + Orthophosphate + L-Glutamine (R00253, EC 6.3.1.2). Catalysed by glutamine synthetase: glnA (QEN58_01045), glnT (QEN58_04965), QEN58_17435.
L-Glutamine => Ammonia + L-Glutamate. L-Glutamine + H2O <=> L-Glutamate + Ammonia (R00256, EC 3.5.1.2, 6.3.5.5). Catalysed by glutaminase: QEN58_11160; carbamoyl-phosphate synthase large subunit: carB (QEN58_01510); carbamoyl-phosphate synthase small subunit: carA (QEN58_01505).
L-Glutamine => Carbamoyl phosphate. 2 ATP + L-Glutamine + HCO3- + H2O <=> 2 ADP + Orthophosphate + L-Glutamate + Carbamoyl phosphate (R00575, EC 6.3.5.5). Catalysed by carbamoyl-phosphate synthase large subunit: carB; carbamoyl-phosphate synthase small subunit: carA.
2-Oxoglutaramate => 2-Oxoglutarate. 2-Oxoglutaramate + H2O <=> 2-Oxoglutarate + Ammonia (R00269, EC 3.5.1.3). Catalysed by omega-amidase: QEN58_10010.
L-Glutamine => D-Glucosamine 6-phosphate. L-Glutamine + D-Fructose 6-phosphate <=> L-Glutamate + D-Glucosamine 6-phosphate (R00768, EC 2.6.1.16). Catalysed by glutamine---fructose-6-phosphate transaminase (isomerizing): glmS (QEN58_19250).
L-Glutamine => 5-Phosphoribosylamine. 5-Phosphoribosylamine + Diphosphate + L-Glutamate <=> L-Glutamine + 5-Phospho-alpha-D-ribose 1-diphosphate + H2O (R01072, EC 2.4.2.14). Catalysed by amidophosphoribosyltransferase: purF (QEN58_10670).
(S)-1-Pyrroline-5-carboxylate <=> L-Glutamate. (S)-1-Pyrroline-5-carboxylate + NAD+ + 2 H2O <=> L-Glutamate + NADH + H+ (R00707, EC 1.2.1.88). Catalysed by RHH-type transcriptional regulator, proline utilization regulon repressor / proline dehydrogenase / delta 1-pyrroline-5-carboxylate dehydrogenase: putA (QEN58_11690), putA (QEN58_11700).
(S)-1-Pyrroline-5-carboxylate <=> L-Glutamate. (S)-1-Pyrroline-5-carboxylate + NADP+ + 2 H2O <=> L-Glutamate + NADPH + H+ (R00708, EC 1.2.1.88). Catalysed by RHH-type transcriptional regulator, proline utilization regulon repressor / proline dehydrogenase / delta 1-pyrroline-5-carboxylate dehydrogenase: putA.
L-Alanine <=> Pyruvate. L-Alanine + 2-Oxoglutarate <=> Pyruvate + L-Glutamate (R00258, EC 2.6.1.2). Catalysed by alanine-synthesizing transaminase: QEN58_05785.
Pyruvate => L-Alanine. L-Alanine + NAD+ + H2O <=> Pyruvate + Ammonia + NADH + H+ (R00396, EC 1.4.1.1). Catalysed by alanine dehydrogenase: ald (QEN58_02370).
L-Alanine => Pyruvate. L-Alanine + Glyoxylate <=> Pyruvate + Glycine (R00369, EC 2.6.1.44). Catalysed by alanine-glyoxylate transaminase / serine-glyoxylate transaminase / serine-pyruvate transaminase: QEN58_15110.
2-Oxosuccinamate => Oxaloacetate. 2-Oxosuccinamate + H2O <=> Oxaloacetate + Ammonia (R00348, EC 3.5.1.3). Catalysed by omega-amidase: QEN58_10010.
L-Aspartate <=> Oxaloacetate. L-Aspartate + 2-Oxoglutarate <=> Oxaloacetate + L-Glutamate (R00355, EC 2.6.1.1). Catalysed by aspartate aminotransferase: QEN58_13065; aspartate aminotransferase: QEN58_10640.
L-Aspartate => Oxaloacetate. L-Aspartate + H2O + Oxygen <=> Oxaloacetate + Ammonia + Hydrogen peroxide (R00357, EC 1.4.3.16). Catalysed by L-aspartate oxidase: nadB (QEN58_12165).
N6-(1,2-Dicarboxyethyl)-AMP => Fumarate. N6-(1,2-Dicarboxyethyl)-AMP <=> Fumarate + AMP (R01083, EC 4.3.2.2). Catalysed by adenylosuccinate lyase: purB (QEN58_05660).
L-Aspartate => N-(L-Arginino)succinate. ATP + L-Citrulline + L-Aspartate <=> AMP + Diphosphate + N-(L-Arginino)succinate (R01954, EC 6.3.4.5). Catalysed by argininosuccinate synthase: QEN58_08460.
N-(L-Arginino)succinate => Fumarate. N-(L-Arginino)succinate <=> Fumarate + L-Arginine (R01086, EC 4.3.2.1). Catalysed by argininosuccinate lyase: argH (QEN58_18820).

The pathway described above: Alanine, aspartate and glutamate metabolism - Vreelandella neptunia MSP3
KEGG pathway half00250
Class: Metabolism > Amino acid metabolism

Modules complete in this genome:
GABA (gamma-Aminobutyrate) shunt (M00027)
